Published model iJO1366: Histidine metabolism
Organism: Escherichia coli str. K-12 substr. MG1655
10 reactions and 9 genes.
The model file names no subsystems; reactions are grouped by the subsystem or pathway that their identifiers have in BiGG, VMH, KEGG or MetaCyc, so a group may be only a fragment of its pathway.

reaction | equation | compartment | EC | gene rule | PMID
PRPPS: phosphoribosylpyrophosphate synthetase | ATP + alpha-D-Ribose 5-phosphate <-> AMP + H+ + 5-Phospho-alpha-D-ribose 1-diphosphate | cytoplasm | 2.7.6.1 | prs | -
ATPPRT: ATP phosphoribosyltransferase | ATP + 5-Phospho-alpha-D-ribose 1-diphosphate -> Diphosphate + 1-(5-Phosphoribosyl)-ATP | cytoplasm | 2.4.2.17 | hisG | -
PRATPP: phosphoribosyl-ATP pyrophosphatase | H2O + 1-(5-Phosphoribosyl)-ATP -> H+ + Diphosphate + 1-(5-Phosphoribosyl)-AMP | cytoplasm | 3.6.1.31 | hisI | -
PRAMPC: phosphoribosyl-AMP cyclohydrolase | H2O + 1-(5-Phosphoribosyl)-AMP -> 1-(5-Phosphoribosyl)-5-[(5-phosphoribosylamino)methylideneamino]imidazole-4-carboxamide | cytoplasm | 3.5.4.19 | hisI | -
PRMICI: 1-(5-phosphoribosyl)-5-[(5-phosphoribosylamino)methylideneamino)imidazole-4-carboxamide isomerase | 1-(5-Phosphoribosyl)-5-[(5-phosphoribosylamino)methylideneamino]imidazole-4-carboxamide <-> 5-[(5-phospho-1-deoxyribulos-1-ylamino)methylideneamino]-1-(5-phosphoribosyl)imidazole-4-carboxamide | cytoplasm | 5.3.1.16 | hisA | -
IG3PS: Imidazole-glycerol-3-phosphate synthase | L-Glutamine + 5-[(5-phospho-1-deoxyribulos-1-ylamino)methylideneamino]-1-(5-phosphoribosyl)imidazole-4-carboxamide -> 5-Amino-1-(5-Phospho-D-ribosyl)imidazole-4-carboxamide + D-erythro-1-(Imidazol-4-yl)glycerol 3-phosphate + L-Glutamate + H+ | cytoplasm | 2.4.2.-, 4.1.3.-, 4.3.2. | hisH and hisF | -
IGPDH: imidazoleglycerol-phosphate dehydratase | D-erythro-1-(Imidazol-4-yl)glycerol 3-phosphate -> H2O + 3-(Imidazol-4-yl)-2-oxopropyl phosphate | cytoplasm | 4.2.1.19 | hisB | -
HSTPT: histidinol-phosphate transaminase | L-Glutamate + 3-(Imidazol-4-yl)-2-oxopropyl phosphate -> 2-Oxoglutarate + L-Histidinol phosphate | cytoplasm | 2.6.1.9 | hisC | -
HISTP: histidinol-phosphatase | H2O + L-Histidinol phosphate -> L-Histidinol + Phosphate | cytoplasm | 3.1.3.15 | hisB | -
HISTD: histidinol dehydrogenase | H2O + L-Histidinol + 2 NAD+ -> 3 H+ + L-Histidine + 2 NADH | cytoplasm | 1.1.1.23 | hisD | -